A KEGG organism pathway
Organism: Azotobacter vinelandii CA6 (Prokaryotes > Bacteria > other Gammaproteobacteria > Azotobacter)
Derived from the reference map by orthology, which does not show that the pathway is active here.

Genes
- mfd (AvCA6_14570): transcription-repair coupling factor [K03723; EC 5.6.2.4]
- uvrA (AvCA6_06520): excinuclease ABC subunit A [K03701]
- uvrB (AvCA6_20100): excinuclease ABC subunit B [K03702]
- uvrC (AvCA6_25040): excinuclease ABC subunit C [K03703]
- uvrD (AvCA6_00520): DNA-dependent helicase II [K03657; EC 5.6.2.4]
- polA (AvCA6_00630): DNA polymerase I [K02335; EC 2.7.7.7]
- ligB (AvCA6_03590): NAD-dependent DNA ligase LigB [K01972; EC 6.5.1.2]
- ligA (AvCA6_30290): NAD-dependent DNA ligase LigA [K01972; EC 6.5.1.2]

Name of this pathway: Nucleotide excision repair - Azotobacter vinelandii CA6
KEGG pathway avd03420
Class: Genetic Information Processing > Replication and repair
